AGORA2 Helicobacter pylori Hp H 29: Nucleotide sugar metabolism
Organism: Helicobacter pylori Hp H 29
4 reactions and 2 genes.
Reactions are grouped by the subsystem they have in other AGORA2 strains.

1. GTP:alpha-D-glucose-1-phosphate guanylyltransferase (AGPGT)
   D-Glucose 1-phosphate + GTP + H+ → GDP-glucose + Diphosphate  (cytoplasm)
   Genes: AYS19_RS01555

2. Glucose-1-Phosphate Thymidylyltransferase (G1PTT), EC 2.7.7.24
   dTTP + D-Glucose 1-phosphate + H+ → dTDP-glucose(2-) + Diphosphate  (cytoplasm)
   MetaNetX MNXR69063

3. DTDPglucose 4, 6-Dehydratase (TDPGDH), EC 4.2.1.46
   dTDP-glucose(2-) → dTDP-4-dehydro-6-deoxy-alpha-D-glucose(2-) + H2O  (cytoplasm)
   MetaNetX MNXR5009

4. UDP-4-amino-4-deoxy-L-arabinose--oxoglutarate aminotransferase (OGLUAT)
   L-glutamate + UDP-4-ketopentose ⇌ 2-Oxoglutarate + UDP-4-amino-4-deoxy-L-arabinose  (cytoplasm)
   Genes: WP_000712878.1